One subsystem of SRR9220405.asm1 (Gibbons-Lab/2021_microbiome_course_data), a genome-scale metabolic model of an organism or community that the file does not name: 7 reactions and 15 genes.
The model file names no subsystems; reactions are grouped by the subsystem or pathway that their identifiers have in BiGG, VMH, KEGG or MetaCyc, so a group may be only a fragment of its pathway.

1. Cytochrome-c oxidase (2 protons translocated) periplasm, EC 1.9.3.1
   2 Ferrocytochrome C [cytosol] + 4 H+ [cytosol] + 0.5 O2 [cytosol] → 2 Ferricytochrome c [cytosol] + H2O [cytosol] + 2 H+ [periplasm]
   Genes: k141_175_62 and k141_175_63

2. Cytochrome b Cytochrome c electron transfer
   Ferricytochrome c + Ferrocytochrome c C42H53FeN8O6S2 ⇌ Ferricytochrome b + Ferrocytochrome C  (cytosol)
   Genes: k141_188_9

3. Cytochrome b Menaquinone oxidoreductase
   2 Ferricytochrome b [cytosol] + Menaquinol 8 [cytosol] → 2 Ferrocytochrome c C42H53FeN8O6S2 [cytosol] + 2 H+ [periplasm] + Menaquinone 8 [cytosol]
   Genes: k141_172_59

4. Menaquinone:FAD oxidoreductase
   FADH2 + Menaquinone 8 → FAD + Menaquinol 8  (cytosol)
   Genes: k141_138_70 or k141_172_87 or k141_172_88

5. Menaquinone cytochrome oxidoreductase (periplasmic) 3 proton translocated / 2e-
   2 Ferricytochrome c [cytosol] + H+ [cytosol] + Menaquinol 8 [cytosol] → 2 Ferrocytochrome C [cytosol] + 3 H+ [periplasm] + Menaquinone 8 [cytosol]
   Genes: k141_121_26

6. Formate Dehydrogenase (menaquinone-8) (periplasm) 2 protons, EC 1.2.2.1
   Formate [periplasm] + 3 H+ [cytosol] + Menaquinone 8 [cytosol] → CO2 [periplasm] + 2 H+ [periplasm] + Menaquinol 8 [cytosol]
   Genes: k141_33_21 and k141_33_22

7. Hydrogenase (menaquinone8: 2 protons)
   Hydrogen [cytosol] + 2 H+ [cytosol] + Menaquinone 8 [cytosol] → 2 H+ [extracellular space] + Menaquinol 8 [cytosol]
   Genes: k141_104_11 and k141_126_270 and k141_126_271 and k141_126_288 and k141_145_96

Genes: k141_175_62, k141_175_63, k141_188_9, k141_172_59, k141_121_26, k141_138_70, k141_172_87, k141_172_88, k141_33_21, k141_33_22, k141_104_11, k141_126_270, k141_126_271, k141_126_288, k141_145_96

Subsystem: Energy Metabolism